Cardiolipin Biosynthesis CL(i-12:0/i-19:0/i-22:0/i-13:0) (SMP0053618, PW054526)

Organism: Homo sapiens
Category: Disease

Summary:
Cardiolipin (CL) is an important component of the inner mitochondrial membrane where it constitutes about 20% of the total lipid composition. It is essential for the optimal function of numerous enzymes that are involved in mitochondrial energy metabolism. (Wikipedia) Cardiolipin biosynthesis occurs mainly in the mitochondria, but there also exists an alternative synthesis route for CDP-diacylglycerol that takes place in the endoplasmic reticulum. This second route may supplement this pathway. All membrane-localized enzymes are coloured dark green in the image. First, dihydroxyacetone phosphate (or glycerone phosphate) from glycolysis is used by the cytosolic enzyme glycerol-3-phosphate dehydrogenase [NAD(+)] to synthesize sn-glycerol 3-phosphate. Second, the mitochondrial outer membrane enzyme glycerol-3-phosphate acyltransferase esterifies an acyl-group to the sn-1 position of sn-glycerol 3-phosphate to form 1-acyl-sn-glycerol 3-phosphate (lysophosphatidic acid or LPA). Third, the enzyme 1-acyl-sn-glycerol-3-phosphate acyltransferase converts LPA into phosphatidic acid (PA or 1,2-diacyl-sn-glycerol 3-phosphate) by esterifying an acyl-group to the sn-2 position of the glycerol backbone. PA is then transferred to the inner mitochondrial membrane to continue cardiolipin synthesis. Fourth, magnesium-dependent phosphatidate cytidylyltransferase catalyzes the conversion of PA into CDP-diacylglycerol. Fifth, CDP-diacylglycerol--glycerol-3-phosphate 3-phosphatidyltransferase synthesizes phosphatidylglycerophosphate (PGP). Sixth, phosphatidylglycerophosphatase and protein-tyrosine phosphatase dephosphorylates PGP to form phosphatidylglycerol (PG). Last, cardiolipin synthase catalyzes the synthesis of cardiolipin by transferring a phosphatidyl group from a second CDP-diacylglycerol to PG. It requires a divalent metal cation cofactor. Newly synthesized cardiolipins undergo remodeling, a process carried out by the enzyme tafazzin. A mutated tafazzin gene disrupts this post-synthetic remodeling and causes Barth syndrome (BTHS), an X-linked human disease (PMID: 16973164). BTHS patients seem to lack acyl specificity and consequently, many potential cardiolipin species can exist (PMID: 16226238).

Proteins:
Phosphatidate cytidylyltransferase 2 (CDS2, O95674); Cardiolipin synthase (CRLS1, Q9UJA2); CDP-diacylglycerol--glycerol-3-phosphate 3-phosphatidyltransferase, mitochondrial (PGS1, Q32NB8); Glycerol-3-phosphate acyltransferase 1, mitochondrial (GPAM, Q9HCL2); Glycerol-3-phosphate dehydrogenase [NAD(+)], cytoplasmic (GPD1, P21695); Phosphatidylglycerophosphatase and protein-tyrosine phosphatase 1 (PTPMT1, Q8WUK0); 1-acyl-sn-glycerol-3-phosphate acyltransferase epsilon (AGPAT5, Q9NUQ2)

Metabolites:
CDP-DG(i-12:0/i-19:0); CDP-DG(i-22:0/i-13:0); CL(i-12:0/i-19:0/i-22:0/i-13:0); Coenzyme A; Cytidine monophosphate; Cytidine triphosphate; Dihydroxyacetone phosphate; Glycerol 3-phosphate; Hydrogen Ion; Isododecanoyl-CoA; Isononadecanoyl-CoA; LPA(i-12:0/0:0); NAD; NADH; PA(i-12:0/i-19:0); PG(i-12:0/i-19:0); PGP(i-12:0/i-19:0); Phosphate; Pyrophosphate; Water

Steps:
1. NADH + Dihydroxyacetone phosphate + Hydrogen Ion => NAD + Glycerol 3-phosphate; catalysed by Glycerol-3-phosphate dehydrogenase [NAD(+)], cytoplasmic (GPD1)
2. Isododecanoyl-CoA + Glycerol 3-phosphate => Coenzyme A + LPA(i-12:0/0:0); catalysed by Glycerol-3-phosphate acyltransferase 1, mitochondrial (GPAM)
3. LPA(i-12:0/0:0) + Isononadecanoyl-CoA => Coenzyme A + PA(i-12:0/i-19:0); catalysed by 1-acyl-sn-glycerol-3-phosphate acyltransferase epsilon (AGPAT5)
4. Cytidine triphosphate + PA(i-12:0/i-19:0) => CDP-DG(i-12:0/i-19:0) + Pyrophosphate; catalysed by Phosphatidate cytidylyltransferase 2 (CDS2); EC 2.7.7.41
5. CDP-DG(i-12:0/i-19:0) + Glycerol 3-phosphate => Cytidine monophosphate + PGP(i-12:0/i-19:0); catalysed by CDP-diacylglycerol--glycerol-3-phosphate 3-phosphatidyltransferase, mitochondrial (PGS1); EC 2.7.8.5
6. Water + PGP(i-12:0/i-19:0) => PG(i-12:0/i-19:0) + Phosphate; catalysed by Phosphatidylglycerophosphatase and protein-tyrosine phosphatase 1 (PTPMT1)
7. CDP-DG(i-22:0/i-13:0) + PG(i-12:0/i-19:0) => Cytidine monophosphate + CL(i-12:0/i-19:0/i-22:0/i-13:0); catalysed by Cardiolipin synthase (CRLS1)

Linked pathways:
Glycolysis via Dihydroxyacetone phosphate

References:
PMID 16678169, PMID 21173190, PMID 22409430, PMID 18238778, PMID 16460752, PMID 24549054, PMID 7772607, PMID 14702039, PMID 17974005